Achromobacter xylosoxidans GCA_022488545.1 (cristalzucsd/Achromobacter_xylosoxidans): Murein Biosynthesis
Organism: Achromobacter xylosoxidans
14 reactions and 12 genes.
The model file names no subsystems; reactions are grouped by the subsystem or pathway that their identifiers have in BiGG, VMH, KEGG or MetaCyc, so a group may be only a fragment of its pathway.

1. Murein polymerizing transglycosylase (MPTG)
   2 Undecaprenyl-diphospho-N-acetylmuramoyl-(N-acetylglucosamine)-L-ala-D-glu-meso-2,6-diaminopimeloyl-D-ala-D-ala [cytoplasm] → 2 H+ [cytoplasm] + Two linked disacharide pentapeptide murein units (uncrosslinked, middle of chain) [periplasm] + 2 Undecaprenyl diphosphate [cytoplasm]
   Genes: (G_MCH4582782__46__1 [MCH4582782.1] and G_MCH4582917__46__1 [MCH4582917.1]) or (G_MCH4581265__46__1 [MCH4581265.1] and G_MCH4582782__46__1 [MCH4582782.1]) or (G_MCH4578546__46__1 [MCH4578546.1] and G_MCH4582782__46__1 [MCH4582782.1]) or (G_MCH4579787__46__1 [MCH4579787.1] and G_MCH4582782__46__1 [MCH4582782.1])

2. Murein polymerizing transglycosylase 2 (three linked units) (MPTG2)
   Two linked disacharide pentapeptide murein units (uncrosslinked, middle of chain) [periplasm] + Undecaprenyl-diphospho-N-acetylmuramoyl-(N-acetylglucosamine)-L-ala-D-glu-meso-2,6-diaminopimeloyl-D-ala-D-ala [cytoplasm] → H+ [cytoplasm] + Undecaprenyl diphosphate [cytoplasm] + Three linked disacharide pentapeptide murein units (uncrosslinked, middle of chain) [periplasm]
   Genes: (G_MCH4582782__46__1 [MCH4582782.1] and G_MCH4582917__46__1 [MCH4582917.1]) or (G_MCH4581265__46__1 [MCH4581265.1] and G_MCH4582782__46__1 [MCH4582782.1]) or (G_MCH4578546__46__1 [MCH4578546.1] and G_MCH4582782__46__1 [MCH4582782.1]) or (G_MCH4579787__46__1 [MCH4579787.1] and G_MCH4582782__46__1 [MCH4582782.1])

3. Murein crosslinking transpeptidase 1A:(A2pm->D-ala) (periplasm) (MCTP2App)
   Three linked disacharide pentapeptide murein units (uncrosslinked, middle of chain) → Three disacharide linked murein units (pentapeptide crosslinked tetrapeptide (A2pm->D-ala) tetrapeptide corsslinked tetrapeptide (A2pm->D-ala)) (middle of chain) + 2 D-Alanine  (periplasm)
   Genes: (G_MCH4579187__46__1 [MCH4579187.1] and G_MCH4582778__46__1 [MCH4582778.1] and G_MCH4581265__46__1 [MCH4581265.1]) or (G_MCH4579187__46__1 [MCH4579187.1] and G_MCH4582778__46__1 [MCH4582778.1] and G_MCH4579787__46__1 [MCH4579787.1])

4. Murein D,D-carboxypeptidase (murein5px4px4p) (periplasm) (MDDCP2pp), EC 3.4.16.4
   H2O + Three disacharide linked murein units (pentapeptide crosslinked tetrapeptide (A2pm->D-ala) tetrapeptide corsslinked tetrapeptide (A2pm->D-ala)) (middle of chain) → D-Alanine + Three disacharide linked murein units (tetrapeptide crosslinked tetrapeptide (A2pm->D-ala) & tetrapeptide corsslinked tetrapeptide (A2pm->D-ala)) (middle of chain)  (periplasm)
   Genes: G_MCH4580296__46__1 [MCH4580296.1] or G_MCH4578519__46__1 [MCH4578519.1] or G_MCH4578519__46__1 [MCH4578519.1] or G_MCH4579187__46__1 [MCH4579187.1] or G_MCH4581784__46__1 [MCH4581784.1]

5. Murein D,D-carboxypeptidase (murein5p5p) (periplasm) (MDDCP3pp), EC 3.4.16.4
   Two linked disacharide pentapeptide murein units (uncrosslinked, middle of chain) + H2O → Two linked disacharide pentapeptide and tetrapeptide murein units (uncrosslinked, middle of chain) + D-Alanine  (periplasm)
   Genes: G_MCH4580296__46__1 [MCH4580296.1] or G_MCH4578519__46__1 [MCH4578519.1] or G_MCH4578519__46__1 [MCH4578519.1] or G_MCH4579187__46__1 [MCH4579187.1] or G_MCH4581784__46__1 [MCH4581784.1]

6. Murein D,D-carboxypeptidase (murein5p4p) (periplasm) (MDDCP4pp), EC 3.4.16.4
   H2O + Two linked disacharide pentapeptide and tetrapeptide murein units (uncrosslinked, middle of chain) → Two linked disacharide tetrapeptide murein units (uncrosslinked, middle of chain) + D-Alanine  (periplasm)
   Genes: G_MCH4580296__46__1 [MCH4580296.1] or G_MCH4578519__46__1 [MCH4578519.1] or G_MCH4578519__46__1 [MCH4578519.1] or G_MCH4579187__46__1 [MCH4579187.1] or G_MCH4581784__46__1 [MCH4581784.1]

7. Murein L,D-carboxypeptidase (murein4p4p) (periplasm) (MLDCP1Bpp), EC 3.4.17.13
   H2O + Two linked disacharide tetrapeptide murein units (uncrosslinked, middle of chain) → D-Alanine + Two linked disacharide tetrapeptide and tripeptide murein units (uncrosslinked, middle of chain)  (periplasm)
   Genes: G_MCH4581068__46__1 [MCH4581068.1] or G_MCH4581119__46__1 [MCH4581119.1]

8. Murein L,D-carboxypeptidase (murein4p3p) (periplasm) (MLDCP2Bpp), EC 3.4.17.13
   H2O + Two linked disacharide tetrapeptide and tripeptide murein units (uncrosslinked, middle of chain) → Two linked disacharide tripeptide murein units (uncrosslinked, middle of chain) + D-Alanine  (periplasm)
   Genes: G_MCH4581068__46__1 [MCH4581068.1] or G_MCH4581119__46__1 [MCH4581119.1]

9. Murein L,D-carboxypeptidase (murein5p5p) (periplasm) (MLDCP2App), EC 3.4.17.13
   Two linked disacharide pentapeptide murein units (uncrosslinked, middle of chain) + H2O → D-Alanyl-D-alanine + Two linked disacharide pentapeptide and tripeptide murein units (uncrosslinked, middle of chain)  (periplasm)
   Genes: G_MCH4581068__46__1 [MCH4581068.1] or G_MCH4581119__46__1 [MCH4581119.1]

10. Murein D,D-carboxypeptidase (murein5p3p) (periplasm) (MDDCP5pp), EC 3.4.16.4
   H2O + Two linked disacharide pentapeptide and tripeptide murein units (uncrosslinked, middle of chain) → D-Alanine + Two linked disacharide tetrapeptide and tripeptide murein units (uncrosslinked, middle of chain)  (periplasm)
   Genes: G_MCH4580296__46__1 [MCH4580296.1] or G_MCH4578519__46__1 [MCH4578519.1] or G_MCH4578519__46__1 [MCH4578519.1] or G_MCH4579187__46__1 [MCH4579187.1] or G_MCH4581784__46__1 [MCH4581784.1]

11. Murein crosslinking transpeptidase 1A:(A2pm->D-ala) (periplasm) (MCTP1App)
   Two linked disacharide pentapeptide murein units (uncrosslinked, middle of chain) → Two disacharide linked murein units, pentapeptide crosslinked tetrapeptide (A2pm->D-ala) (middle of chain) + D-Alanine  (periplasm)
   Genes: (G_MCH4579187__46__1 [MCH4579187.1] and G_MCH4582778__46__1 [MCH4582778.1] and G_MCH4581265__46__1 [MCH4581265.1]) or (G_MCH4579187__46__1 [MCH4579187.1] and G_MCH4582778__46__1 [MCH4582778.1] and G_MCH4579787__46__1 [MCH4579787.1])

12. Murein D,D-carboxypeptidase (murein5px4p) (periplasm) (MDDCP1pp), EC 3.4.16.4
   H2O + Two disacharide linked murein units, pentapeptide crosslinked tetrapeptide (A2pm->D-ala) (middle of chain) → Two disacharide linked murein units, tetrapeptide corsslinked tetrapeptide (A2pm->D-ala) (middle of chain) + D-Alanine  (periplasm)
   Genes: G_MCH4580296__46__1 [MCH4580296.1] or G_MCH4581784__46__1 [MCH4581784.1] or G_MCH4578519__46__1 [MCH4578519.1] or G_MCH4580296__46__1 [MCH4580296.1] or G_MCH4581784__46__1 [MCH4581784.1] or G_MCH4580296__46__1 [MCH4580296.1] or G_MCH4581784__46__1 [MCH4581784.1]

13. Murein L,D-carboxypeptidase (murein5px4p) (periplasm) (MLDCP1App), EC 3.4.17.13
   H2O + Two disacharide linked murein units, pentapeptide crosslinked tetrapeptide (A2pm->D-ala) (middle of chain) → Two disacharide linked murein units, tripeptide crosslinked tetrapeptide (A2pm->D-ala) (middle of chain) + D-Alanyl-D-alanine  (periplasm)
   Genes: G_MCH4581068__46__1 [MCH4581068.1] or G_MCH4581119__46__1 [MCH4581119.1]

14. Murein L,D-carboxypeptidase (murein5px3p) (periplasm) (MLDCP3App), EC 3.4.17.13
   H2O + Two disacharide linked murein units, pentapeptide corsslinked tripeptide (A2pm->A2pm) (middle of chain) → D-Alanyl-D-alanine + Two disacharide linked murein units, tripeptide crosslinked tripeptide (A2pm->A2pm) (middle of chain)  (periplasm)
   Genes: G_MCH4581068__46__1 [MCH4581068.1] or G_MCH4581119__46__1 [MCH4581119.1]